Amino sugar and nucleotide sugar metabolism in Ruminococcus bicirculans (ex Wegman et al. 2014)
Subsystem of KBase model GCF_000723465.1, a genome-scale metabolic model of Ruminococcus bicirculans (ex Wegman et al. 2014). It holds 9 reactions and 9 genes.
The model file names no subsystems; reactions are grouped by the subsystem or pathway that their identifiers have in BiGG, VMH, KEGG or MetaCyc, so a group may be only a fragment of its pathway.

1. UDP-N-acetylmuramate:NADP+ oxidoreductase (rxn02285_c0), EC 1.1.1.158, 1.3.1.98
   NADP + UDP-MurNAc <-> NADPH + H+ + UDP-N-acetylglucosamine enolpyruvate  (cytosol)
   Genes: RBI_RS05850

2. Phosphoenolpyruvate:UDP-N-acetyl-D-glucosamine 1-carboxyvinyl-transferase (rxn00461_c0), EC 2.5.1.7
   UDP-N-acetylglucosamine + Phosphoenolpyruvate <-> Phosphate + UDP-N-acetylglucosamine enolpyruvate  (cytosol)
   Genes: RBI_RS01540 and RBI_RS13620

3. chitobiose N-acetylglucosaminohydrolase (rxn00016_c0), EC 3.2.1.52
   H2O + Chitobiose -> 2 N-Acetyl-D-glucosamine  (cytosol)
   Genes: RBI_RS12890

4. N-acetyl-D-glucosamine 2-epimerase (rxn00897_c0), EC 2.7.1.59, 5.1.3.8
   N-Acetyl-D-glucosamine <-> N-Acetyl-D-mannosamine  (cytosol)
   Genes: RBI_RS12100

5. Acetyl-CoA:D-glucosamine-1-phosphate N-acetyltransferase (rxn03638_c0), EC 2.3.1.157
   Acetyl-CoA + D-Glucosamine1-phosphate -> CoA + H+ + N-Acetyl-D-glucosamine1-phosphate  (cytosol)
   Genes: RBI_RS00655

6. UTP:N-acetyl-alpha-D-glucosamine-1-phosphate uridylyltransferase (rxn00293_c0), EC 2.7.7.23
   UTP + N-Acetyl-D-glucosamine1-phosphate <-> PPi + UDP-N-acetylglucosamine  (cytosol)
   Genes: RBI_RS00655

7. UDP-N-acetyl-D-glucosamine 4-epimerase (rxn00295_c0), EC 5.1.3.2, 5.1.3.7
   UDP-N-acetylglucosamine <-> UDP-N-acetyl-D-galactosamine  (cytosol)
   Genes: RBI_RS10430 and RBI_RS02020

8. UDP-N-acetyl-D-glucosamine 2-epimerase (rxn00297_c0), EC 5.1.3.14
   UDP-N-acetylglucosamine -> UDP-N-acetyl-D-mannosamine  (cytosol)

9. D-Glucosamine 1-phosphate 1,6-phosphomutase (rxn01485_c0), EC 5.4.2.10
   D-Glucosamine1-phosphate <-> D-Glucosamine phosphate  (cytosol)
   Genes: RBI_RS13650